Cholesterol metabolism in Salmonella enterica subsp enterica serovar Paratyphi A str JX05 19
Subsystem of AGORA2 Salmonella enterica subsp enterica serovar Paratyphi A str JX05 19, a genome-scale metabolic model of Salmonella enterica subsp enterica serovar Paratyphi A str JX05 19, version 2.01. It holds 4 reactions and 3 genes.

1. Dimethylallyltranstransferase, EC 2.5.1.1
   Dimethylallyl diphosphate + Isopentenyl diphosphate -> Geranyl diphosphate + Diphosphate  (cytosol)
   Genes: unknown gene and JXSPA_RS21230 and JXSPA_RS17250 and unknown gene
   Rhea 22411; KEGG R01658; MetaNetX MNXR97512

2. Geranyltranstransferase, EC 2.5.1.10
   Geranyl diphosphate + Isopentenyl diphosphate -> Farnesyl diphosphate + Diphosphate  (cytosol)
   Genes: JXSPA_RS21230 and JXSPA_RS17250 and unknown genes
   Rhea 19364; KEGG R02003; MetaNetX MNXR99634

3. Farnesyltranstransferase, EC 2.5.1.29
   Farnesyl diphosphate + Isopentenyl diphosphate -> 2-trans,6-trans,10-trans-geranylgeranyl diphosphate(3-) + Diphosphate  (cytosol)
   Genes: JXSPA_RS21230
   MetaNetX MNXR55435

4. Farnesyltranstransferase (Trans, Trans, Cis-Geranylgeranyl Diphosphate-Generating), EC 2.5.1.-
   Farnesyl diphosphate + Isopentenyl diphosphate -> Diphosphate + trans,trans,cis-Geranylgeranyl diphosphate  (cytosol)
   Genes: JXSPA_RS07950
   MetaNetX MNXR99666

Genes: JXSPA_RS21230, JXSPA_RS17250, JXSPA_RS07950